pyruvate fermentation to hexanol (engineered) in an organism or community that the file does not name
Subsystem of 2775506928_genes (wtscott31/megasphaera-mjr8396c-gem), a genome-scale metabolic model of an organism or community that the file does not name. It holds 53 reactions and 8 genes.

- CoA + 3-Oxoadipyl-CoA → Acetyl-CoA + Succinyl-CoA in the cytosol. Succinyl-CoA:acetyl-CoA C-acyltransferase (EC 2.3.1.16, 2.3.1.9), encoded by 2776382512 or 2776382513.
- 2 Acetyl-CoA ⇌ CoA + Acetoacetyl-CoA in the cytosol. Acetyl-CoA:acetyl-CoA C-acetyltransferase (EC 2.3.1.16, 2.3.1.9), encoded by 2776382512 or 2776382513.
- NAD + (S)-3-Hydroxybutyryl-CoA ⇌ H+ + NADH + Acetoacetyl-CoA in the cytosol. (S)-3-Hydroxybutanoyl-CoA:NAD+ oxidoreductase (EC 1.1.1.35), encoded by 2776381615.
- Acetyl-CoA + Propionyl-CoA ⇌ CoA + 2-Methylacetoacetyl-CoA in the cytosol. acetyl-CoA:propanoyl-CoA 2-C-acetyltransferase (EC 2.3.1.16, 2.3.1.9), encoded by 2776382512 or 2776382513.
- Acetyl-CoA + Butyryl-CoA ⇌ CoA + 3-Oxohexanoyl-CoA in the cytosol. butanoyl-CoA:acetyl-CoA C-butanoyltransferase (EC 2.3.1.16, 2.3.1.9), encoded by 2776382512 or 2776382513.
- NAD + (S)-Hydroxyhexanoyl-CoA ⇌ H+ + NADH + 3-Oxohexanoyl-CoA in the cytosol. (S)-Hydroxyhexanoyl-CoA:NAD+ oxidoreductase (EC 1.1.1.35), encoded by 2776381615.
- Acetyl-CoA + Octanoyl-CoA ⇌ CoA + 3-Oxodecanoyl-CoA in the cytosol. Octanoyl-CoA:acetyl-CoA C-acyltransferase (EC 2.3.1.16, 2.3.1.9), encoded by 2776382512 or 2776382513.
- NAD + (S)-Hydroxydecanoyl-CoA ⇌ H+ + NADH + 3-Oxodecanoyl-CoA in the cytosol. (S)-Hydroxydecanoyl-CoA:NAD+ oxidoreductase (EC 1.1.1.35), encoded by 2776381615.
- Acetyl-CoA + Myristoyl-CoA ⇌ CoA + 3-Oxopalmitoyl-CoA in the cytosol. myristoyl-CoA:acetylCoA C-myristoyltransferase (EC 2.3.1.16, 2.3.1.9), encoded by 2776382512 or 2776382513.
- NAD + (S)-3-Hydroxyhexadecanoyl-CoA ⇌ H+ + NADH + 3-Oxopalmitoyl-CoA in the cytosol. (S)-3-Hydroxyhexadecanoyl-CoA:NAD+ oxidoreductase (EC 1.1.1.35), encoded by 2776381615.
- Acetyl-CoA + Decanoyl-CoA ⇌ CoA + 3-Oxododecanoyl-CoA in the cytosol. Decanoyl-CoA:acetyl-CoA C-acyltransferase (EC 2.3.1.16, 2.3.1.9), encoded by 2776382512 or 2776382513.
- NAD + (S)-3-Hydroxydodecanoyl-CoA ⇌ H+ + NADH + 3-Oxododecanoyl-CoA in the cytosol. (S)-3-Hydroxydodecanoyl-CoA:NAD+ oxidoreductase (EC 1.1.1.35), encoded by 2776381615.
- Acetyl-CoA + Hexanoyl-CoA ⇌ CoA + 3-Oxooctanoyl-CoA in the cytosol. Hexanoyl-CoA:acetyl-CoA C-acyltransferase (EC 2.3.1.16, 2.3.1.9), encoded by 2776382512 or 2776382513.
- NAD + (S)-Hydroxyoctanoyl-CoA ⇌ H+ + NADH + 3-Oxooctanoyl-CoA in the cytosol. (S)-Hydroxyoctanoyl-CoA:NAD+ oxidoreductase (EC 1.1.1.35), encoded by 2776381615.
- CoA + Benzoyl acetyl-CoA ⇌ H+ + Acetyl-CoA + Benzoyl-CoA in the cytosol. rxn03796 (EC 2.3.1.16, 2.3.1.9), encoded by 2776382512 or 2776382513.
- Acetyl-CoA + Acyl-CoA ⇌ CoA + 3-Oxoacyl-CoA in the cytosol. Acyl-CoA:acetyl-CoA C-acyltransferase (EC 2.3.1.16, 2.3.1.9), encoded by 2776382512 or 2776382513.
- NAD + (S)-3-Hydroxyacyl-CoA ⇌ H+ + NADH + 3-Oxoacyl-CoA in the cytosol. (3S)-3-Hydroxyacyl-CoA:NAD+ oxidoreductase (EC 1.1.1.35), encoded by 2776381615.
- H+ + CO2 + Acetyl-CoA + 2 Reducedferredoxin ⇌ Pyruvate + CoA + 2 Oxidizedferredoxin in the cytosol. pyruvate ferredoxin oxidoreductase (EC 1.2.7.1), encoded by HMPREF3201_00281 or HMPREF3201_00545 or HMPREF3201_01026 or HMPREF3201_02392.
- Acetyl-CoA + Lauroyl-CoA ⇌ CoA + 3-Oxotetradecanoyl-CoA in the cytosol. Lauroyl-CoA:acetyl-CoA C-acyltransferase (EC 2.3.1.16, 2.3.1.9), encoded by 2776382512 or 2776382513.
- H+ + NADH + 3-Oxotetradecanoyl-CoA → NAD + (S)-3-Hydroxytetradecanoyl-CoA in the cytosol. (S)-3-Hydroxytetradecanoyl-CoA:NAD+ oxidoreductase (EC 1.1.1.35), encoded by 2776381615.
- (S)-3-Hydroxytetradecanoyl-CoA ⇌ H2O + (2E)-Tetradecenoyl-CoA in the cytosol. (S)-3-Hydroxytetradecanoyl-CoA hydro-lyase (EC 4.2.1.74), encoded by 2776381616.
- Acetyl-CoA + OPC6-CoA ⇌ CoA + 3-Oxo-OPC8-CoA in the cytosol. rxn07681 (EC 2.3.1.16, 2.3.1.9), encoded by 2776382512 or 2776382513.
- NAD + 3-Hydroxy-OPC8-CoA ⇌ H+ + NADH + 3-Oxo-OPC8-CoA in the cytosol. rxn07680 (EC 1.1.1.35), encoded by 2776381615.
- Acetyl-CoA + OPC4-CoA ⇌ CoA + 3-Oxo-OPC6-CoA in the cytosol. rxn07685 (EC 2.3.1.16, 2.3.1.9), encoded by 2776382512 or 2776382513.
- NAD + 3-Hydroxy-OPC6-CoA ⇌ H+ + NADH + 3-Oxo-OPC6-CoA in the cytosol. rxn07684 (EC 1.1.1.35), encoded by 2776381615.
- Acetyl-CoA + (+)-7-Isojasmonic acid CoA ⇌ CoA + 3-Oxo-OPC4-CoA in the cytosol. rxn07689 (EC 2.3.1.16, 2.3.1.9), encoded by 2776382512 or 2776382513.
- NAD + 3-Hydroxy-OPC4-CoA ⇌ H+ + NADH + 3-Oxo-OPC4-CoA in the cytosol. rxn07688 (EC 1.1.1.35), encoded by 2776381615.
- Acetyl-CoA + (4Z,7Z,10Z,13Z,16Z,19Z)-Docosahexaenoyl-CoA ⇌ CoA + (6Z,9Z,12Z,15Z,18Z,21Z)-3-Oxotetracosahexa-6,9,12,15,18,21-enoyl-CoA in the cytosol. rxn07727 (EC 2.3.1.16, 2.3.1.9), encoded by 2776382512 or 2776382513.
- Acetyl-CoA + (4Z,7Z,10Z,13Z,16Z)-Docosapentaenoyl-CoA ⇌ CoA + (6Z,9Z,12Z,15Z,18Z)-3-Oxotetracosapenta-6,9,12,15,18-enoyl-CoA in the cytosol. rxn07743 (EC 2.3.1.16, 2.3.1.9), encoded by 2776382512 or 2776382513.
- CoA + 7-Methyl-3-oxo-6-octenoyl-CoA ⇌ Acetyl-CoA + 5-Methylhex-4-enoyl-CoA in the cytosol. 7-methyl-3-oxo-6-octenoyl-CoA:acetyl-CoA C-acyltransferase (EC 2.3.1.16, 2.3.1.9), encoded by 2776382512 or 2776382513.
- CoA + 5-Methyl-3-oxo-4-hexenoyl-CoA ⇌ H+ + Acetyl-CoA + Dimethylacryloyl-CoA in the cytosol. 3-methylcrotonyl-CoA:acetyl-CoA C-acyltransferase (EC 2.3.1.16, 2.3.1.9), encoded by 2776382512 or 2776382513.
- (S)-3-Hydroxybutyryl-CoA ⇌ H2O + Crotonyl-CoA in the cytosol. (S)-3-Hydroxybutanoyl-CoA hydro-lyase (EC 4.2.1.55), encoded by 2776381616.
- (R)-3-Hydroxybutanoyl-CoA ⇌ H2O + Crotonyl-CoA in the cytosol. (3R)-3-Hydroxybutanoyl-CoA hydro-lyase (EC 4.2.1.55), encoded by 2776381616.
- H2O + H+ + Crotonyl-CoA ⇌ 3-Hydroxybutanoyl-CoA in the cytosol. rxn03874 (EC 4.2.1.55), encoded by 2776381616.
- (S)-3-Hydroxydodecanoyl-CoA ⇌ H2O + (2E)-Dodecenoyl-CoA in the cytosol. (S)-3-Hydroxydodecanoyl-CoA hydro-lyase (EC 4.2.1.74), encoded by 2776381616.
- (S)-3-Hydroxyhexadecanoyl-CoA ⇌ H2O + (2E)-Hexadecenoyl-CoA in the cytosol. (S)-3-Hydroxyhexadecanoyl-CoA hydro-lyase (EC 4.2.1.74), encoded by 2776381616.
- (S)-Hydroxydecanoyl-CoA ⇌ H2O + (2E)-Decenoyl-CoA in the cytosol. (S)-Hydroxydecanoyl-CoA hydro-lyase (EC 4.2.1.74), encoded by 2776381616.
- (S)-Hydroxyoctanoyl-CoA ⇌ H2O + (2E)-Octenoyl-CoA in the cytosol. (S)-Hydroxyoctanoyl-CoA hydro-lyase (EC 4.2.1.74), encoded by 2776381616.
- (S)-Hydroxyhexanoyl-CoA ⇌ H2O + (2E)-Hexenoyl-CoA in the cytosol. (S)-Hydroxyhexanoyl-CoA hydro-lyase (EC 4.2.1.74), encoded by 2776381616.
- NAD + 3alpha,7alpha,24-Trihydroxy-5beta-cholestanoyl-CoA ⇌ H+ + NADH + 3alpha,7alpha-Dihydroxy-5beta-24-oxocholestanoyl-CoA in the cytosol. 3alpha,7alpha,24-trihydroxy-5beta-cholestanoyl-CoA:NAD+ oxidoreductase (EC 1.1.1.35), encoded by 2776381615.
- CoA + 3alpha,7alpha-Dihydroxy-5beta-24-oxocholestanoyl-CoA → Propionyl-CoA + Chenodeoxyglycocholoyl-CoA in the cytosol. acetyl-CoA C-acyltransferase, putative / 3-ketoacyl-CoA thiolase, putative (EC 2.3.1.16, 2.3.1.9), encoded by 2776382512 or 2776382513.
- NAD + 3alpha,7alpha,12alpha,24-Tetrahydroxy-5beta-cholestanoyl-CoA ⇌ H+ + NADH + 3alpha,7alpha,12alpha-Trihydroxy-5beta-24-oxocholestanoyl-CoA in the cytosol. 3alpha,7alpha,12alpha,24-tetrahydroxy-5beta-cholestanoyl-CoA:NAD+ oxidoreductase (EC 1.1.1.35), encoded by 2776381615.
- NAD + (24R,25R)-3alpha,7alpha,12alpha,24-Tetrahydroxy-5beta-cholestan-26- oyl-CoA ⇌ H+ + NADH + 3alpha,7alpha,12alpha-Trihydroxy-5beta-24-oxocholestanoyl-CoA in the cytosol. 3alpha,7alpha,12alpha,24-tetrahydroxy-5beta-cholestanoyl-CoA:NAD+ oxidoreductase (EC 1.1.1.35), encoded by 2776381615.
- NAD + (Hydroxymethylphenyl)succinyl-CoA ⇌ H+ + NADH + Benzoylsuccinyl-CoA in the cytosol. (3S)-3-Hydroxyacyl-CoA:NAD+ oxidoreductase (EC 1.1.1.35), encoded by 2776381615.
- H+ + NADH + 3-Oxoadipyl-CoA → NAD + (3S)-3-Hydroxyadipyl-CoA in the cytosol. (S)-3-hydroxyacyl-CoA:NAD+ oxidoreductase (EC 1.1.1.157), encoded by 2776381615.
- (S)-3-Hydroxyacyl-CoA ⇌ H2O + trans-2-Enoyl-CoA in the cytosol. (3S)-3-Hydroxyacyl-CoA hydro-lyase (EC 4.2.1.74), encoded by 2776381616.
- 3-Hydroxy-OPC8-CoA ⇌ H2O + trans-2-Enoyl-OPC8-CoA in the cytosol. rxn07679 (EC 4.2.1.74), encoded by 2776381616.
- 3-Hydroxy-OPC6-CoA ⇌ H2O + trans-2-Enoyl-OPC6-CoA in the cytosol. rxn07683 (EC 4.2.1.74), encoded by 2776381616.
- 3-Hydroxy-OPC4-CoA ⇌ H2O + trans-2-Enoyl-OPC4-CoA in the cytosol. rxn07687 (EC 4.2.1.74), encoded by 2776381616.
- NAD + 3-Hydroxy-5-methylhex-4-enoyl-CoA ⇌ H+ + NADH + 5-Methyl-3-oxo-4-hexenoyl-CoA in the cytosol. 3-hydroxy-5-methylhex-4-enoyl-CoA:NAD+ oxidoreductase (EC 1.1.1.35), encoded by 2776381615.
- NAD + (S)-3-Hydroxyoctadecanoyl-CoA → H+ + NADH + 3-Oxostearoyl-CoA in the cytosol. 3-hydroxyacyl-CoA dehydrogenase (3-oxooctadecanoyl-CoA) (EC 1.1.1.35), encoded by 2776381615.
- CoA + 3-Oxostearoyl-CoA → H+ + Acetyl-CoA + Palmitoyl-CoA in the cytosol. 3-ketoacyl-CoA thiolase (EC 2.3.1.16, 2.3.1.9), encoded by 2776382512 or 2776382513.
- NAD + (2R)-3-hydroxy-2-methylpropanoate ⇌ H+ + NADH + (2S)-2-methyl-3-oxopropanoate in the cytosol. 3-Hydroxy-2-methylpropanoate:NAD+ oxidoreductase (EC 1.1.1.35), encoded by 2776381615.